AGORA2 Haemophilus influenzae R2846: Nucleotide interconversion
Organism: Haemophilus influenzae R2846
72 reactions and 34 genes.
Reactions are grouped by the subsystem they have in other AGORA2 strains.

1. 2,3-Cyclic UMP 3-nucleotidohydrolase (23PDE2), EC 3.1.4.16
   2,3-cyclic UMP(1-) + H2O → 3-UMP(2-) + H+  (cytoplasm)
   Genes: g.545.peg.706

2. 2,3-Cyclic CMP 3-nucleotidohydrolase (23PDE4), EC 3.1.4.16
   2,3-Cyclic CMP + H2O → 3-cmp + H+  (cytoplasm)
   Genes: g.545.peg.706

3. 2,3-Cyclic AMP 3-nucleotidohydrolase (23PDE7), EC 3.1.4.16
   2,3-Cyclic AMP + H2O → 3-AMP(2-) + H+  (cytoplasm)
   Genes: g.545.peg.706

4. 2,3-Cyclic GMP 3-nucleotidohydrolase (23PDE9), EC 3.1.4.16
   2,3-Cyclic GMP + H2O → 3-GMP + H+  (cytoplasm)
   Genes: g.545.peg.706

5. deoxycytidine kinase (ADAD), EC 2.7.1.74
   ATP + Deoxycytidine ⇌ ADP + dCMP + H+  (cytoplasm)

6. Cytidylate Kinase (dCMP) (CYTK2), EC 2.7.4.13, 2.7.4.14, 2.7.4.25
   ATP + dCMP ⇌ ADP + dCDP  (cytoplasm)
   Genes: g.545.peg.730 or g.545.peg.1678

7. adenylate kinase (dCTP) (ADK8)
   AMP + dCTP ⇌ ADP + dCDP  (cytoplasm)
   Genes: 262727.7.234_17.peg

8. Nucleoside-Diphosphate Kinase (ATP:dCDP) (NDPK7), EC 2.7.4.6
   ATP + dCDP ⇌ ADP + dCTP  (cytoplasm)
   Genes: g.545.peg.191

9. dCTP deaminase (DCTPD), EC 3.5.4.13
   dCTP + H2O + H+ → dUTP + Ammonium  (cytoplasm)
   Genes: g.545.peg.1453

10. adenylate kinase (dUTP) (ADK11)
   AMP + dUTP ⇌ ADP + dUDP  (cytoplasm)
   Genes: 262727.7.234_17.peg

11. Nucleoside-Diphosphate Kinase (ATP:dUDP) (NDPK6), EC 2.7.4.6
   ATP + dUDP ⇌ ADP + dUTP  (cytoplasm)
   Genes: g.545.peg.191

12. ATP:dUMP Phosphotransferase (URIDK3), EC 3.2.1.18
   ATP + dUMP ⇌ ADP + dUDP  (cytoplasm)
   Genes: g.545.peg.1675

13. Adenylate Kinase (ADK1), EC 2.7.4.3
   AMP + ATP ⇌ 2 ADP  (cytoplasm)
   Genes: 262727.7.234_17.peg

14. adenylate kinase (Inorganic triphosphate) (ADK2), EC 2.7.4.3
   AMP + triphosphate(5-) ⇌ ADP + Diphosphate  (cytoplasm)
   Genes: g.545.peg.323

15. Adentylate Kinase (GTP) (ADK3), EC 2.7.4.10, 2.7.4.4
   AMP + GTP ⇌ ADP + GDP  (cytoplasm)
   Genes: 262727.7.234_17.peg

16. Adenylate Cyclase (ADNCYC), EC 4.6.1.1
   ATP → 3,5-cyclic AMP(1-) + Diphosphate  (cytoplasm)
   Genes: g.545.peg.734 or g.545.peg.1320 or g.545.peg.1320 or g.545.peg.734

17. 3, 5-Cyclic-Nucleotide Phosphodiesterase (PDE1), EC 3.1.4.17, 3.1.4.53
   3,5-cyclic AMP(1-) + H2O → AMP + H+  (cytoplasm)
   Genes: g.545.peg.446

18. ADPribose Diphosphatase (ADPRDP), EC 3.6.1.13
   ADPribose + H2O → AMP + 2 H+ + alpha-D-Ribose 5-phosphate  (cytoplasm)
   Genes: g.545.peg.239

19. Adenylosuccinate Synthase (ADSS), EC 6.3.4.4
   L-aspartate + GTP + IMP → N6-(1,2-Dicarboxyethyl)-AMP + GDP + 2 H+ + phosphate  (cytoplasm)
   Genes: 262727.7.1122.peg

20. Ap4A hydrolase (AP4AH), EC 3.6.1.41
   P(1),P(4)-bis(5-adenosyl) tetraphosphate(4-) + H2O → 2 ADP + 2 H+  (cytoplasm)
   Genes: g.545.peg.1748

21. 3, 5-Bisphosphate Nucleotidase (BPNT), EC 3.1.3.7, 3.1.3.97
   H2O + adenosine 3,5-bismonophosphate(4-) → AMP + phosphate  (cytoplasm)
   Genes: g.545.peg.699

22. ATPcytidine 5-Phosphotransferase (CYTDK1), EC 2.7.1.213, 2.7.1.48
   ATP + Cytidine → ADP + CMP + H+  (cytoplasm)
   Genes: g.545.peg.1733 or g.545.peg.1446

23. cytidine kinase (GTP) (CYTDK2), EC 2.7.1.213, 2.7.1.48
   Cytidine + GTP → CMP + GDP + H+  (cytoplasm)
   Genes: g.545.peg.1733 or g.545.peg.1446

24. Cytidylate Kinase (CMP) (CYTK1), EC 2.7.4.14, 2.7.4.25
   ATP + CMP ⇌ ADP + CDP  (cytoplasm)
   Genes: g.545.peg.1678 or g.545.peg.730

25. adenylate kinase (CTP) (ADK5)
   AMP + CTP ⇌ ADP + CDP  (cytoplasm)
   Genes: 262727.7.234_17.peg

26. Nucleoside-Diphosphate Kinase (ATP:CDP) (NDPK3), EC 2.7.4.6
   ATP + CDP ⇌ ADP + CTP  (cytoplasm)
   Genes: g.545.peg.191

27. dCTP deaminase (DCTPD2), EC 3.5.4.13
   CTP + H2O + H+ → Ammonium + UTP  (cytoplasm)
   Genes: g.545.peg.1453

28. CTP Synthase (NH3) (CTPS1), EC 6.3.4.2
   ATP + Ammonium + UTP → ADP + CTP + 2 H+ + phosphate  (cytoplasm)
   Genes: g.545.peg.221 or g.545.peg.1275

29. ribonucleoside-triphosphate reductase (CTP) (RNTR3), EC 1.17.4.2
   CTP + Reduced thioredoxin → dCTP + H2O + Oxidized thioredoxin  (cytoplasm)
   Genes: g.545.peg.1153

30. UTPcytidine 5-phosphotransferase (CYTDK4), EC 2.7.1.48
   Cytidine + UTP → CMP + H+ + UDP  (cytoplasm)
   Genes: g.545.peg.1733 or g.545.peg.1446

31. Nucleoside-Diphosphate Kinase (ATP:UDP) (NDPK2), EC 2.7.4.6
   ATP + UDP ⇌ ADP + UTP  (cytoplasm)
   Genes: 262727.7.1473_16.peg

32. ribonucleoside-triphosphate reductase (UTP) (RNTR4), EC 1.17.4.2
   Reduced thioredoxin + UTP → dUTP + H2O + Oxidized thioredoxin  (cytoplasm)
   Genes: g.545.peg.1153

33. Uridine triphosphate:AMP phosphotransferase (UTPATPT), EC 2.7.4.10
   AMP + UTP ⇌ ADP + UDP  (cytoplasm)
   Genes: 262727.7.234_17.peg

34. Ribonucleoside-Diphosphate Reductase (CDP) (RNDR3), EC 1.17.4.1
   CDP + Reduced thioredoxin → dCDP + H2O + Oxidized thioredoxin  (cytoplasm)
   Genes: g.545.peg.1133 or g.545.peg.1145

35. Deoxyguanylate Kinase (dGMP:ATP) (DGK1), EC 2.7.4.12, 2.7.4.13, 2.7.4.8
   ATP + dGMP ⇌ ADP + dGDP  (cytoplasm)
   Genes: g.545.peg.1675 or g.545.peg.1675

36. adenylate kinase (dGTP) (ADK9)
   AMP + dGTP ⇌ ADP + dGDP  (cytoplasm)
   Genes: 262727.7.234_17.peg

37. Nucleoside-Diphosphate Kinase (ATP:dGDP) (NDPK5), EC 2.7.4.6
   ATP + dGDP ⇌ ADP + dGTP  (cytoplasm)
   Genes: g.545.peg.191

38. Deoxyuridine Kinase (ATP:Deoxyuridine) (DURIK1), EC 2.7.1.145, 2.7.1.21
   ATP + Deoxyuridine → ADP + dUMP + H+  (cytoplasm)
   Genes: g.545.peg.1428

39. Thymidylate Synthase (TMDS), EC 2.1.1.45
   dUMP + 5,10-Methylenetetrahydrofolate → 7,8-Dihydrofolate + dTMP  (cytoplasm)
   Genes: 262727.7.1442_20.peg

40. DTMP Kinase (DTMPK), EC 2.7.4.12, 2.7.4.13, 2.7.4.9
   ATP + dTMP → ADP + dTDP  (cytoplasm)
   Genes: g.545.peg.638

41. adenylate kinase (dTTP) (ADK10)
   AMP + dTTP ⇌ ADP + dTDP  (cytoplasm)
   Genes: 262727.7.234_17.peg

42. Nucleoside-Diphosphate Kinase (ATP:dTDP) (NDPK4), EC 2.7.4.6
   ATP + dTDP ⇌ ADP + dTTP  (cytoplasm)
   Genes: g.545.peg.191

43. Deoxyuridine Phosphorylase (DURIPP), EC 2.4.2.1, 2.4.2.2, 2.4.2.3, 2.4.2.4
   Deoxyuridine + phosphate ⇌ 2-Deoxy-D-ribose 1-phosphate + uracil  (cytoplasm)
   Genes: g.545.peg.1294

44. IMP Dehydrogenase (IMPD), EC 1.1.1.205
   H2O + IMP + NAD+ → H+ + NADH + Xanthosine 5-phosphate  (cytoplasm)
   Genes: 262727.7.383_19.peg

45. GMP Synthase (GMPS2), EC 6.3.5.2
   ATP + L-glutamine + H2O + Xanthosine 5-phosphate → AMP + L-glutamate + GMP + 2 H+ + Diphosphate  (cytoplasm)
   Genes: 262727.7.384_17.peg

46. Guanylate Kinase (GMP:ATP) (GK1), EC 2.7.4.8
   ATP + GMP ⇌ ADP + GDP  (cytoplasm)
   Genes: g.545.peg.1675 or g.545.peg.1675

47. guanylate kinase (GMPdATP) (GK2), EC 2.7.4.8
   dATP + GMP ⇌ dADP + GDP  (cytoplasm)
   Genes: g.545.peg.1675

48. adenylate kinase (dATP) (ADK7)
   AMP + dATP ⇌ ADP + dADP  (cytoplasm)
   Genes: 262727.7.234_17.peg

49. Nucleoside-Diphosphate Kinase (ATP:dADP) (NDPK8), EC 2.7.4.6
   ATP + dADP ⇌ ADP + dATP  (cytoplasm)
   Genes: g.545.peg.191

50. ATP:AMP Phosphotransferase Ec:2.7.4.11 (r0345)
   ATP + dAMP(2-) ⇌ ADP + dADP  (cytoplasm)
   Genes: g.545.peg.323

51. 5-Nucleotidase (GMP) (NTD9), EC 3.1.3.5
   GMP + H2O → Guanosine + phosphate  (cytoplasm)
   Genes: g.545.peg.1584

52. Guanosine Aminohydrolase (r1384), EC 3.5.4.15
   Guanosine + H2O + H+ ⇌ Ammonium + xanthosine  (cytoplasm)
   Genes: g.545.peg.841

53. Purine-Nucleoside Phosphorylase (Xanthosine) (PUNP7), EC 2.4.2.-, 2.4.2.1
   phosphate + xanthosine ⇌ alpha-D-Ribose 1-phosphate + Xanthine  (cytoplasm)
   Genes: g.545.peg.1294

54. Purine-Nucleoside Phosphorylase (Adenosine) (PUNP1), EC 2.4.2.1
   Adenosine + phosphate ⇌ Adenine + alpha-D-Ribose 1-phosphate  (cytoplasm)
   Genes: g.545.peg.1294

55. 5-Nucleotidase (XMP) (NTD10), EC 3.1.3.5
   H2O + Xanthosine 5-phosphate → phosphate + xanthosine  (cytoplasm)
   Genes: g.545.peg.1584

56. Nucleoside-Diphosphate Kinase (ATP:GDP) (NDPK1), EC 2.7.4.6
   ATP + GDP ⇌ ADP + GTP  (cytoplasm)
   Genes: g.545.peg.191

57. 5-Nucleotidase (dAMP) (NTD6), EC 3.1.3.5, 3.1.3.89
   dAMP(2-) + H2O → 2-deoxyadenosine + phosphate  (cytoplasm)
   Genes: g.545.peg.1584

58. 5-Nucleotidase (AMP) (NTD7), EC 3.1.3.5
   AMP + H2O → Adenosine + phosphate  (cytoplasm)
   Genes: g.545.peg.1584

59. Adenosine Kinase (ADNK1), EC 2.7.1.20, 2.7.1.74
   Adenosine + ATP → ADP + AMP + H+  (cytoplasm)
   Genes: g.545.peg.149

60. 5-Nucleotidase (dGMP) (NTD8), EC 3.1.3.5, 3.1.3.89
   dGMP + H2O → Deoxyguanosine + phosphate  (cytoplasm)
   Genes: g.545.peg.1584

61. 3, 5-Cyclic-Nucleotide Phosphodiesterase (PDE4), EC 3.1.4.17, 3.1.4.35
   3,5-cyclic GMP(1-) + H2O → GMP + H+  (cytoplasm)
   Genes: g.545.peg.446

62. guanosine-3,5-bis(diphosphate) 3-diphosphatase (PPGPPDP), EC 3.1.7.2
   H2O + Guanosine 3,5-bis(diphosphate) → GDP + Diphosphate  (cytoplasm)
   Genes: g.545.peg.1000

63. Ribonucleoside-Diphosphate Reductase (ADP) (RNDR1), EC 1.17.4.1
   ADP + Reduced thioredoxin → dADP + H2O + Oxidized thioredoxin  (cytoplasm)
   Genes: g.545.peg.1133 or g.545.peg.1145

64. Ribonucleoside-Diphosphate Reductase (GDP) (RNDR2), EC 1.17.4.1
   GDP + Reduced thioredoxin → dGDP + H2O + Oxidized thioredoxin  (cytoplasm)
   Genes: g.545.peg.1133 or g.545.peg.1145

65. Ribonucleoside-Diphosphate Reductase (UDP) (RNDR4), EC 1.17.4.1
   Reduced thioredoxin + UDP → dUDP + H2O + Oxidized thioredoxin  (cytoplasm)
   Genes: g.545.peg.1133 or g.545.peg.1145

66. ribonucleoside-triphosphate reductase (ATP) (RNTR1), EC 1.17.4.2
   ATP + Reduced thioredoxin → dATP + H2O + Oxidized thioredoxin  (cytoplasm)
   Genes: g.545.peg.1153

67. ribonucleoside-triphosphate reductase (GTP) (RNTR2), EC 1.17.4.2
   GTP + Reduced thioredoxin → dGTP + H2O + Oxidized thioredoxin  (cytoplasm)
   Genes: g.545.peg.1153

68. Sulfate Adenylyltransferase (SADT), EC 2.7.7.4
   ATP + H+ + sulfate → 5-adenylyl sulfate(2-) + Diphosphate  (cytoplasm)

69. Thymidine Kinase (ATP:Thymidine) (TMDK1), EC 2.7.1.145, 2.7.1.21
   ATP + Thymidine → ADP + dTMP + H+  (cytoplasm)
   Genes: g.545.peg.1428

70. UMP Kinase (UMPK), EC 2.7.4.14, 2.7.4.22, 2.7.4.4
   ATP + UMP ⇌ ADP + UDP  (cytoplasm)
   Genes: 262727.1.peg.93

71. ITPcytidine 5-phosphotransferase (CYTDK3), EC 2.7.4.14
   Cytidine + ITP(3-) → CMP + H+ + IDP(3-)  (cytoplasm)
   Genes: g.545.peg.1678 or g.545.peg.730 or g.545.peg.1446

72. Nucleoside-Diphosphate Kinase (ATP:IDP) (NDPK9), EC 2.7.4.6
   ATP + IDP(3-) ⇌ ADP + ITP(3-)  (cytoplasm)
   Genes: g.545.peg.191

Genes: g.545.peg.706, 262727.7.234_17.peg, g.545.peg.323, g.545.peg.734, g.545.peg.1320, g.545.peg.149, g.545.peg.239, 262727.7.1122.peg, g.545.peg.1748, g.545.peg.699, g.545.peg.221, g.545.peg.1275, g.545.peg.1733, g.545.peg.1446, g.545.peg.1678, g.545.peg.730, g.545.peg.1453, g.545.peg.1675, g.545.peg.638, g.545.peg.1428, g.545.peg.1294, 262727.7.384_17.peg, 262727.7.383_19.peg, g.545.peg.191, 262727.7.1473_16.peg, g.545.peg.1584, g.545.peg.446, g.545.peg.1000, g.545.peg.1133, g.545.peg.1145, g.545.peg.1153, 262727.7.1442_20.peg, 262727.1.peg.93, g.545.peg.841